Model Exported from COBRA Toolbox (pwendering/COMMIT): Reactions with no subsystem (part 3 of 9)
Organism: an organism or community that the file does not name
1895 reactions and 1265 genes.

400. MNXR97157_c
   H+ + 1,2-dihexadecanoyl-sn-glycerol 3-phosphate + CTP => Diphosphate + CDP-1,2-dihexadecanoylglycerol  (cytosol)

401. MNXR96560_c
   Myo-Inositol + CDP-1,2-dihexadecanoylglycerol => H+ + Phosphatidyl 1D myo inositol + CMP  (cytosol)

402. MNXR102900_c
   Phosphatidyl 1D myo inositol + H2O => H+ + 1,2-Diacyl-sn-glycerol (dihexadecanoyl, n-C16:0) + 1D-myo-Inositol 1-phosphate  (cytosol)

403. MNXR97094_c
   ATP + 1,2-Diacyl-sn-glycerol (dihexadecanoyl, n-C16:0) => H+ + 1,2-dihexadecanoyl-sn-glycerol 3-phosphate + ADP  (cytosol)
   Genes: Soil736|Soil736.peg.610

404. MNXR102350_c
   1,2-dihexadecanoyl-sn-glycerol 3-phosphate + H2O => 1,2-Diacyl-sn-glycerol (dihexadecanoyl, n-C16:0) + Phosphate  (cytosol)

405. MNXR101570_c
   H2O + 1D-myo-Inositol 1-phosphate => Myo-Inositol + Phosphate  (cytosol)
   Genes: Soil736|Soil736.peg.1253 or Soil736|Soil736.peg.3189 or Soil736|Soil736.peg.3869

406. MNXR100838_c
   Myo-Inositol + NADP+ <=> H+ + NADPH + 2-Inosose  (cytosol)
   Genes: Soil736|Soil736.peg.1651 or Soil736|Soil736.peg.1769 or Soil736|Soil736.peg.4131

407. MNXR100843_c
   ATP + 2-Inosose => 2 H+ + Malonate semialdehyde + ADP + Dihydroxyacetone phosphate  (cytosol)
   Genes: Soil736|Soil736.peg.3593

408. MNXR134275_c
   DKHP <=> Malonate semialdehyde + Dihydroxyacetone phosphate  (cytosol)
   Genes: Soil736|Soil736.peg.5384

409. MNXR101737_c
   H+ + Malonate semialdehyde + NADPH => NADP+ + 3-hydroxypropanoate  (cytosol)
   Genes: Soil736|Soil736.peg.3468 or Soil736|Soil736.peg.4018

410. MNXR112719_c
   CoA + ATP + 3-hydroxypropanoate => Diphosphate + 3 Hydroxypropanoyl CoA + AMP  (cytosol)
   Genes: Soil736|Soil736.peg.424

411. MNXR100691_c
   3 Hydroxypropanoyl CoA <=> H2O + Acrylyl CoA  (cytosol)
   Genes: Soil736|Soil736.peg.1016

412. MNXR116626_c
   2 H2O + Acrylyl CoA => H+ + CoA + 3-hydroxypropanoate  (cytosol)
   Genes: Soil736|Soil736.peg.4019

413. MNXR139177_c
   3 Hydroxypropanoyl CoA + ADP + Phosphate <=> CoA + ATP + 3-hydroxypropanoate  (cytosol)
   Genes: Soil736|Soil736.peg.1076

414. MNXR102415_c
   H+ + NADPH + Acrylyl CoA => NADP+ + Propanoyl-CoA  (cytosol)
   Genes: Soil736|Soil736.peg.1370 or Soil736|Soil736.peg.1026 or Soil736|Soil736.peg.2296 or Soil736|Soil736.peg.2859 or Soil736|Soil736.peg.4129

415. MNXR102416_c
   Propanoyl-CoA + Phosphate => CoA + Propanoyl phosphate  (cytosol)
   Genes: Soil736|Soil736.peg.2148

416. MNXR95897_c
   Propanoyl phosphate + ADP <=> Propionate (n-C3:0) + ATP  (cytosol)
   Genes: Soil736|Soil736.peg.1060

417. MNXR95222_c
   CoA + Propionate (n-C3:0) + ATP => Diphosphate + AMP + Propanoyl-CoA  (cytosol)
   Genes: Soil736|Soil736.peg.1060 or Soil736|Soil736.peg.412

418. MNXR101662_c
   CoA + 3 Oxo 2 methylpropanoate + NAD+ <=> NADH + CO2 + Propanoyl-CoA  (cytosol)
   Genes: Soil736|Soil736.peg.663 or Soil736|Soil736.peg.1549

419. MNXR106752_c
   CoA + ATP + Propionate <=> ADP + Propanoyl-CoA + Phosphate  (cytosol)
   Genes: Soil736|Soil736.peg.750 or Soil736|Soil736.peg.713 or Soil736|Soil736.peg.3471 or Soil736|Soil736.peg.4356 or Soil736|Soil736.peg.1479 or Soil736|Soil736.peg.3389 or Soil736|Soil736.peg.3466 or Soil736|Soil736.peg.4752 or Soil736|Soil736.peg.3633

420. MNXR116012_c
   D-Lactate + Propanoyl-CoA <=> (R)-lactoyl-CoA + Propionate  (cytosol)
   Genes: Soil736|Soil736.peg.3095

421. MNXR119569_c
   Acetyl-CoA + D-Lactate <=> (R)-lactoyl-CoA + Acetate  (cytosol)
   Genes: Soil736|Soil736.peg.1479 or Soil736|Soil736.peg.3471

422. MNXR119570_c
   L-Lactate + Acetyl-CoA <=> Acetate + (S)-lactoyl-CoA  (cytosol)
   Genes: Soil736|Soil736.peg.1660

423. MNXR97007_c
   O-Acetyl-L-serine + hydrogen sulfide <=> H+ + Acetate + L-Cysteine  (cytosol)
   Genes: Soil736|Soil736.peg.4492 or Soil736|Soil736.peg.4755

424. MNXR106755_c
   Acetyl-CoA + Propionate <=> Acetate + Propanoyl-CoA  (cytosol)
   Genes: Soil736|Soil736.peg.2246 or Soil736|Soil736.peg.3855 or Soil736|Soil736.peg.4379

425. MNXR106436_c
   CoA + Acetate + ATP <=> Acetyl-CoA + ADP + Phosphate  (cytosol)
   Genes: Soil736|Soil736.peg.1080 or Soil736|Soil736.peg.4018

426. MNXR101347_c
   H2O + Acetyl-CoA + Glyoxylate => H+ + CoA + L-Malate  (cytosol)
   Genes: Soil736|Soil736.peg.204 or Soil736|Soil736.peg.3602

427. MNXR99705_c
   H2O + Fumarate <=> L-Malate  (cytosol)
   Genes: Soil736|Soil736.peg.2277

428. MNXR101440_c
   Ubiquinone-8 + L-Malate => Ubiquinol-8 + Oxaloacetate  (cytosol)
   Genes: Soil736|Soil736.peg.4341

429. MNXR102487_c
   Oxaloacetate + GTP => CO2 + GDP + Phosphoenolpyruvate  (cytosol)
   Genes: Soil736|Soil736.peg.3358

430. MNXR97218_c
   H2O + D-Erythrose 4-phosphate + Phosphoenolpyruvate => 2-Dehydro-3-deoxy-D-arabino-heptonate 7-phosphate + Phosphate  (cytosol)

431. MNXR97447_c
   2-Dehydro-3-deoxy-D-arabino-heptonate 7-phosphate => 3-Dehydroquinate + Phosphate  (cytosol)
   Genes: Soil736|Soil736.peg.2257

432. MNXR97449_c
   3-Dehydroquinate => H2O + 3-Dehydroshikimate  (cytosol)
   Genes: Soil736|Soil736.peg.198

433. MNXR97453_c
   3-Dehydroshikimate => H2O + 3,4-Dihydroxybenzoate  (cytosol)

434. MNXR102399_c
   3,4-Dihydroxybenzoate + O2 => 2 H+ + Cis,cis-Butadiene-1,2,4-tricarboxylate  (cytosol)
   Genes: Soil736|Soil736.peg.1291 or Soil736|Soil736.peg.1297

435. MNXR101765_c
   H+ + Cis,cis-Butadiene-1,2,4-tricarboxylate => 4-Carboxymuconolactone  (cytosol)
   Genes: Soil736|Soil736.peg.560

436. MNXR94999_c
   H+ + 4-Carboxymuconolactone => CO2 + 5-Oxo-4,5-dihydrofuran-2-acetate  (cytosol)
   Genes: Soil736|Soil736.peg.1580

437. MNXR115630_c
   H+ + Cis,cis-Butadiene-1,2,4-tricarboxylate => (2-carboxy-2,5-dihydro-5-oxofuran-2-yl)-acetate  (cytosol)
   Genes: Soil736|Soil736.peg.4540

438. MNXR115592_c
   H+ + (2-carboxy-2,5-dihydro-5-oxofuran-2-yl)-acetate => CO2 + 5-Oxo-4,5-dihydrofuran-2-acetate  (cytosol)
   Genes: Soil736|Soil736.peg.1614

439. MNXR104378_c
   H+ + NADPH + 3-Dehydroshikimate => NADP+ + Shikimate  (cytosol)
   Genes: Soil736|Soil736.peg.1628

440. MNXR104379_c
   ATP + Shikimate => H+ + Shikimate 5-phosphate + ADP  (cytosol)
   Genes: Soil736|Soil736.peg.1326 or Soil736|Soil736.peg.2699 or (Soil736|Soil736.peg.3387 and Soil736|Soil736.peg.3625)

441. MNXR103226_c
   Shikimate 5-phosphate + Phosphoenolpyruvate <=> 5-O-(1-Carboxyvinyl)-3-phosphoshikimate + Phosphate  (cytosol)

442. MNXR96709_c
   5-O-(1-Carboxyvinyl)-3-phosphoshikimate => Chorismate + Phosphate  (cytosol)
   Genes: Soil736|Soil736.peg.771

443. MNXR95843_c
   Chorismate + L-Glutamine => H+ + Anthranilate + Pyruvate + L-Glutamate  (cytosol)
   Genes: Soil736|Soil736.peg.2357

444. MNXR95842_c
   Anthranilate + 5-Phospho-alpha-D-ribose 1-diphosphate <=> Diphosphate + N-(5-Phospho-D-ribosyl)anthranilate  (cytosol)
   Genes: Soil736|Soil736.peg.3535 or Soil736|Soil736.peg.4888

445. MNXR103156_c
   N-(5-Phospho-D-ribosyl)anthranilate => 1-(2-Carboxyphenylamino)-1-deoxy-D-ribulose 5-phosphate  (cytosol)
   Genes: Soil736|Soil736.peg.3011

446. MNXR100814_c
   H+ + 1-(2-Carboxyphenylamino)-1-deoxy-D-ribulose 5-phosphate => CO2 + H2O + C'-(3-Indolyl)-glycerol 3-phosphate  (cytosol)
   Genes: Soil736|Soil736.peg.1951 or Soil736|Soil736.peg.2749

447. MNXR104343_c
   L-Serine + C'-(3-Indolyl)-glycerol 3-phosphate => H2O + Glyceraldehyde 3-phosphate + L-Tryptophan  (cytosol)
   Genes: Soil736|Soil736.peg.3530 and Soil736|Soil736.peg.3531

448. MNXR99459_c
   D-Fructose 1,6-bisphosphate <=> Glyceraldehyde 3-phosphate + Dihydroxyacetone phosphate  (cytosol)
   Genes: Soil736|Soil736.peg.4761

449. MNXR100040_c
   Glyceraldehyde 3-phosphate + NAD+ + Phosphate <=> H+ + NADH + 3-Phospho-D-glyceroyl phosphate  (cytosol)
   Genes: Soil736|Soil736.peg.4701

450. MNXR102538_c
   3-Phospho-D-glycerate + ATP <=> 3-Phospho-D-glyceroyl phosphate + ADP  (cytosol)
   Genes: Soil736|Soil736.peg.696

451. MNXR141087_c
   3 Phosphoglycerate + ATP <=> 3-Phospho-D-glyceroyl phosphate + ADP  (cytosol)
   Genes: Soil736|Soil736.peg.1331

452. MNXR100041_c
   H+ + 3-Phospho-D-glyceroyl phosphate + NADPH => NADP+ + Glyceraldehyde 3-phosphate + Phosphate  (cytosol)
   Genes: Soil736|Soil736.peg.660

453. MNXR103011_c
   Alpha-D-Ribose 5-phosphate + L-Glutamine + Glyceraldehyde 3-phosphate => H+ + Pyridoxal 5'-phosphate + 3 H2O + L-Glutamate + Phosphate  (cytosol)
   Genes: Soil736|Soil736.peg.1185 or Soil736|Soil736.peg.3880 or Soil736|Soil736.peg.963

454. MNXR95699_c
   Pyridoxal 5'-phosphate + L-Alanine => Pyruvate + Pyridoxamine 5'-phosphate  (cytosol)
   Genes: Soil736|Soil736.peg.5151

455. MNXR100998_c
   Dihydrolipoyl carrier protein LarG + Menaquinol 8 + 2 Pyruvate <=> Lipoyl carrier protein LarG + 2 D-Lactate + Menaquinone 8  (cytosol)
   Genes: Soil736|Soil736.peg.5587

456. MNXR140040_c
   D-Lactate + 2 Cytochromes-C-Oxidized => 2 H+ + Pyruvate + 4 Ferrocytochrome C  (cytosol)
   Genes: Soil736|Soil736.peg.5102 or Soil736|Soil736.peg.1577 or Soil736|Soil736.peg.1663 or Soil736|Soil736.peg.3021 or Soil736|Soil736.peg.5383 or Soil736|Soil736.peg.5397 or Soil736|Soil736.peg.3112 or Soil736|Soil736.peg.2455 or Soil736|Soil736.peg.4887 or Soil736|Soil736.peg.1581 or Soil736|Soil736.peg.3679 or Soil736|Soil736.peg.931 or Soil736|Soil736.peg.1252 or Soil736|Soil736.peg.3458 or Soil736|Soil736.peg.535

457. MNXR102391_c
   Pyruvate + ATP + Bicarbonate => H+ + Oxaloacetate + ADP + Phosphate  (cytosol)
   Genes: Soil736|Soil736.peg.196 and Soil736|Soil736.peg.197

458. MNXR103099_c
   ATP + Oxaloacetate => CO2 + ADP + Phosphoenolpyruvate  (cytosol)
   Genes: Soil736|Soil736.peg.1074 or Soil736|Soil736.peg.1075 or Soil736|Soil736.peg.3481 or Soil736|Soil736.peg.972

459. MNXR97364_c
   Dihydroxyacetone + Phosphoenolpyruvate => Pyruvate + Dihydroxyacetone phosphate  (cytosol)

460. MNXR102425_c
   CoA + Pyruvate + NAD+ => NADH + CO2 + Acetyl-CoA  (cytosol)
   Genes: Soil736|Soil736.peg.1071 and Soil736|Soil736.peg.2050

461. MNXR102430_c
   CoA + S-Acetyldihydrolipoamide <=> Dihydrolipoamide + Acetyl-CoA  (cytosol)
   Genes: Soil736|Soil736.peg.1192 and Soil736|Soil736.peg.966

462. MNXR100066_c
   Dihydrolipoamide + NAD+ => H+ + NADH + Lipoamide  (cytosol)

463. MNXR95657_c
   H+ + Lipoamide + 2-Oxoglutarate <=> CO2 + S Succinyldihydrolipoamide  (cytosol)
   Genes: Soil736|Soil736.peg.4526

464. MNXR95656_c
   CoA + S Succinyldihydrolipoamide => Dihydrolipoamide + Succinyl-CoA  (cytosol)
   Genes: Soil736|Soil736.peg.4015

465. MNXR97451_c
   Dihydrolipoamide + Isobutyryl-CoA <=> CoA + S 2 Methylpropionyl dihydrolipoamide  (cytosol)
   Genes: Soil736|Soil736.peg.198 or Soil736|Soil736.peg.5149 or Soil736|Soil736.peg.2874

466. MNXR142260_c
   Lipoamide + 2 Methyl 1 hydroxypropyl TPP <=> Thiamine diphosphate + S 2 Methylpropionyl dihydrolipoamide  (cytosol)
   Genes: Soil736|Soil736.peg.573

467. MNXR104756_c
   H2O + Thiamine diphosphate => H+ + Thiamin monophosphate + Phosphate  (cytosol)

468. MNXR104907_c
   ATP + Thiamin monophosphate => Thiamine diphosphate + ADP  (cytosol)
   Genes: Soil736|Soil736.peg.1675

469. MNXR102429_c
   Lipoamide + 2 Hydroxyethyl ThPP <=> Thiamine diphosphate + S-Acetyldihydrolipoamide  (cytosol)
   Genes: Soil736|Soil736.peg.1864

470. MNXR105357_c
   Lipoamide + 3 Carboxy 1 hydroxypropyl ThPP <=> Thiamine diphosphate + S Succinyldihydrolipoamide  (cytosol)
   Genes: Soil736|Soil736.peg.4371

471. MNXR142263_c
   H+ + Thiamine diphosphate + (S)-3-Methyl-2-oxopentanoate => CO2 + 2 Methyl 1 hydroxybutyl TPP  (cytosol)
   Genes: Soil736|Soil736.peg.3298 or Soil736|Soil736.peg.4544 or Soil736|Soil736.peg.3920 or Soil736|Soil736.peg.4524 or Soil736|Soil736.peg.738 or Soil736|Soil736.peg.3281

472. MNXR142264_c
   Lipoamide + 2 Methyl 1 hydroxybutyl TPP <=> Thiamine diphosphate + S 2 Methylbutanoyl dihydrolipoamide E  (cytosol)
   Genes: Soil736|Soil736.peg.204

473. MNXR142262_c
   Lipoamide + 3 Methyl 1 hydroxybutyl TPP <=> S 3 Methylbutanoyl dihydrolipoamide E + Thiamine diphosphate  (cytosol)
   Genes: Soil736|Soil736.peg.4541 or Soil736|Soil736.peg.4537

474. MNXR142209_c
   Dihydrolipoamide + Isovaleryl-CoA <=> CoA + S 3 Methylbutanoyl dihydrolipoamide E  (cytosol)
   Genes: Soil736|Soil736.peg.4561

475. MNXR107132_c
   4-Methyl-2-oxopentanoate + Enzyme N6-(lipoyl)lysine <=> CO2 + S 3 Methylbutanoyl dihydrolipoamide E  (cytosol)
   Genes: Soil736|Soil736.peg.6

476. MNXR108654_c
   Isovaleryl-CoA + Enzyme N6-(dihydrolipoyl)lysine <=> CoA + S 3 Methylbutanoyl dihydrolipoamide E  (cytosol)
   Genes: Soil736|Soil736.peg.5509

477. MNXR102428_c
   H+ + Pyruvate + Thiamine diphosphate => CO2 + 2 Hydroxyethyl ThPP  (cytosol)
   Genes: Soil736|Soil736.peg.1912 or (Soil736|Soil736.peg.2049 and Soil736|Soil736.peg.2050)

478. MNXR107912_c
   Thiamine diphosphate + ALCTT <=> 2 Hydroxyethyl ThPP + Pyruvate  (cytosol)
   Genes: Soil736|Soil736.peg.2786

479. MNXR117600_c
   2 2 Hydroxyethyl ThPP + Pyruvate-dehydrogenase-lipoate => Thiamine diphosphate + Pyruvate-dehydrogenase-acetylDHlipoyl  (cytosol)
   Genes: Soil736|Soil736.peg.1580 or Soil736|Soil736.peg.2868

480. MNXR142259_c
   H+ + 3-Methyl-2-oxobutanoate + Thiamine diphosphate => CO2 + 2 Methyl 1 hydroxypropyl TPP  (cytosol)
   Genes: Soil736|Soil736.peg.1616

481. MNXR142261_c
   H+ + Thiamine diphosphate + 4-Methyl-2-oxopentanoate => CO2 + 3 Methyl 1 hydroxybutyl TPP  (cytosol)
   Genes: Soil736|Soil736.peg.411 or (Soil736|Soil736.peg.2464 and Soil736|Soil736.peg.2464) or Soil736|Soil736.peg.411

482. MNXR105310_c
   H+ + 2-Oxoglutarate + Thiamine diphosphate => CO2 + 3 Carboxy 1 hydroxypropyl ThPP  (cytosol)
   Genes: Soil736|Soil736.peg.1617

483. MNXR95883_c
   (S)-2-Acetolactate + Thiamine diphosphate <=> 2 2 Hydroxyethyl ThPP + Pyruvate  (cytosol)
   Genes: Soil736|Soil736.peg.3586 or Soil736|Soil736.peg.1367 or Soil736|Soil736.peg.4962 or Soil736|Soil736.peg.2287

484. MNXR95215_c
   2-Oxobutanoate + 2 2 Hydroxyethyl ThPP <=> (S)-2-Aceto-2-hydroxybutanoate + Thiamine diphosphate  (cytosol)
   Genes: Soil736|Soil736.peg.751 or Soil736|Soil736.peg.1076

485. MNXR101698_c
   Thiamine diphosphate + 4-Methyl-2-oxopentanoate => CO2 + 3-Methyl-1-hydroxybutyl-ThPP  (cytosol)
   Genes: Soil736|Soil736.peg.1070 or Soil736|Soil736.peg.2050 or Soil736|Soil736.peg.163 or Soil736|Soil736.peg.1913 or Soil736|Soil736.peg.3854 or Soil736|Soil736.peg.2049 or Soil736|Soil736.peg.1071 or Soil736|Soil736.peg.162 or Soil736|Soil736.peg.1912 or Soil736|Soil736.peg.3853

486. MNXR111209_c
   3-Methyl-1-hydroxybutyl-ThPP + Enzyme N6-(lipoyl)lysine => S 3 Methylbutanoyl dihydrolipoamide E + Thiamine diphosphate  (cytosol)
   Genes: Soil736|Soil736.peg.1070 or Soil736|Soil736.peg.2050 or Soil736|Soil736.peg.163 or Soil736|Soil736.peg.1913 or Soil736|Soil736.peg.3854 or Soil736|Soil736.peg.2049 or Soil736|Soil736.peg.1071 or Soil736|Soil736.peg.162 or Soil736|Soil736.peg.1912 or Soil736|Soil736.peg.3853

487. MNXR101697_c
   Thiamine diphosphate + (S)-3-Methyl-2-oxopentanoate => CO2 + 2-Methyl-1-hydroxybutyl-ThPP  (cytosol)
   Genes: Soil736|Soil736.peg.1070 or Soil736|Soil736.peg.2050 or Soil736|Soil736.peg.163 or Soil736|Soil736.peg.1913 or Soil736|Soil736.peg.3854 or Soil736|Soil736.peg.2049 or Soil736|Soil736.peg.1071 or Soil736|Soil736.peg.162 or Soil736|Soil736.peg.1912 or Soil736|Soil736.peg.3853

488. MNXR111210_c
   2-Methyl-1-hydroxybutyl-ThPP + Enzyme N6-(lipoyl)lysine => Thiamine diphosphate + S 2 Methylbutanoyl dihydrolipoamide E  (cytosol)
   Genes: Soil736|Soil736.peg.929

489. MNXR114300_c
   2-Oxobutanoate + Thiamine diphosphate <=> CO2 + 2-(alpha-Hydroxypropyl)thiamine diphosphate  (cytosol)
   Genes: Soil736|Soil736.peg.1070 or Soil736|Soil736.peg.2050 or Soil736|Soil736.peg.163 or Soil736|Soil736.peg.1913 or Soil736|Soil736.peg.3854 or Soil736|Soil736.peg.2049 or Soil736|Soil736.peg.1071 or Soil736|Soil736.peg.162 or Soil736|Soil736.peg.1912 or Soil736|Soil736.peg.3853

490. MNXR114301_c
   2-(alpha-Hydroxypropyl)thiamine diphosphate + Enzyme N6-(lipoyl)lysine <=> Enzyme N6-(S-propyldihydrolipoyl)lysine + Thiamine diphosphate  (cytosol)
   Genes: Soil736|Soil736.peg.4526

491. MNXR114302_c
   Propanoyl-CoA + Enzyme N6-(dihydrolipoyl)lysine <=> CoA + Enzyme N6-(S-propyldihydrolipoyl)lysine  (cytosol)
   Genes: Soil736|Soil736.peg.1015

492. MNXR135216_c
   Dihydrolipoamide + 2-Methylbutanoyl-CoA <=> CoA + S 2 Methylbutanoyl dihydrolipoamide E  (cytosol)
   Genes: Soil736|Soil736.peg.2786

493. MNXR108002_c
   (S)-2-Methylbutanoyl-CoA + Enzyme N6-(dihydrolipoyl)lysine <=> CoA + S 2 Methylbutanoyl dihydrolipoamide E  (cytosol)
   Genes: Soil736|Soil736.peg.4833

494. MNXR108745_c
   (S)-3-Methyl-2-oxopentanoate + Enzyme N6-(lipoyl)lysine <=> CO2 + S 2 Methylbutanoyl dihydrolipoamide E  (cytosol)
   Genes: Soil736|Soil736.peg.2455 or Soil736|Soil736.peg.1581 or Soil736|Soil736.peg.2870 or Soil736|Soil736.peg.2463 or Soil736|Soil736.peg.2549

495. MNXR102427_c
   H+ + Lipoamide + Pyruvate => CO2 + S-Acetyldihydrolipoamide  (cytosol)
   Genes: Soil736|Soil736.peg.1911

496. MNXR102515_c
   H+ + CoA + Pyruvate + Flavodoxin (oxidized) - obsolete => CO2 + Acetyl-CoA + Flavodoxin (reduced) - obsolete  (cytosol)
   Genes: Soil736|Soil736.peg.1994 or Soil736|Soil736.peg.4112

497. MNXR103319_c
   Acetyl-CoA + Phosphate <=> CoA + Acetyl phosphate  (cytosol)
   Genes: Soil736|Soil736.peg.554 and Soil736|Soil736.peg.555

498. MNXR104275_c
   Acetyl-CoA + L-Serine => CoA + O-Acetyl-L-serine  (cytosol)
   Genes: Soil736|Soil736.peg.3471 or Soil736|Soil736.peg.713 or Soil736|Soil736.peg.750 or Soil736|Soil736.peg.4356 or Soil736|Soil736.peg.3389 or Soil736|Soil736.peg.1479 or Soil736|Soil736.peg.3466 or Soil736|Soil736.peg.3633 or Soil736|Soil736.peg.4752

499. MNXR95636_c
   Thiosulfate + O-Acetyl-L-serine + Reduced thioredoxin => H+ + Sulfite + Oxidized thioredoxin + Acetate + L-Cysteine  (cytosol)
   Genes: Soil736|Soil736.peg.203 or Soil736|Soil736.peg.1123

500. MNXR104650_c
   3 H2O + 3 NADP+ + Hydrogen sulfide <=> 5 H+ + Sulfite + 3 NADPH  (cytosol)

501. MNXR135077_c
   3 H2O + Hydrogen sulfide + 3 Oxidizedferredoxin <=> 6 H+ + Sulfite + 3 Reducedferredoxin  (cytosol)
   Genes: Soil736|Soil736.peg.2965 or Soil736|Soil736.peg.531 or Soil736|Soil736.peg.3083 or Soil736|Soil736.peg.1256 or Soil736|Soil736.peg.1466 or Soil736|Soil736.peg.2507 or Soil736|Soil736.peg.4644 or Soil736|Soil736.peg.457 or Soil736|Soil736.peg.591 or Soil736|Soil736.peg.1908 or Soil736|Soil736.peg.421 or Soil736|Soil736.peg.3019 or Soil736|Soil736.peg.2291 or Soil736|Soil736.peg.3462

502. MNXR141002_c
   3 Sulfite + H2O + 2 Cytochromes-C-Oxidized => 2 H+ + sulfate + 4 Ferrocytochrome C  (cytosol)
   Genes: Soil736|Soil736.peg.1589 or Soil736|Soil736.peg.5338

503. MNXR95863_c
   Adenosine 5'-phosphosulfate + ATP <=> P1,P4-Bis(5'-adenosyl) tetraphosphate + sulfate  (cytosol)
   Genes: Soil736|Soil736.peg.5587

504. MNXR95856_c
   P1,P4-Bis(5'-adenosyl) tetraphosphate + H2O => 2 H+ + 2 ADP  (cytosol)
   Genes: Soil736|Soil736.peg.1605

505. MNXR95435_c
   H+ + ATP + ADP <=> P1,P4-Bis(5'-adenosyl) tetraphosphate + Phosphate  (cytosol)
   Genes: Soil736|Soil736.peg.968 or Soil736|Soil736.peg.3527

506. MNXR139764_c
   5 H2O + Thiosulfate + 8 Ferricytochrome c C42H52FeN8O6S2 <=> 10 H+ + 2 sulfate + 16 Ferrocytochrome C  (cytosol)
   Genes: Soil736|Soil736.peg.526

507. MNXR139901_c
   Ubiquinol + 2 Cytochromes-C-Oxidized <=> 2 H+ + Ubiquinone + 4 Ferrocytochrome C  (cytosol)
   Genes: Soil736|Soil736.peg.2383 or Soil736|Soil736.peg.2386

508. MNXR140037_c
   4 H+ + O2 + 8 Ferrocytochrome C => 2 H2O + 4 Cytochromes-C-Oxidized  (cytosol)
   Genes: Soil736|Soil736.peg.966 or Soil736|Soil736.peg.4525 or Soil736|Soil736.peg.4439

509. MNXR140098_c
   L-Lactate + 2 Cytochromes-C-Oxidized => 2 H+ + Pyruvate + 4 Ferrocytochrome C  (cytosol)
   Genes: Soil736|Soil736.peg.4037 or Soil736|Soil736.peg.434

510. MNXR103064_c
   CoA + 2 Flavodoxin semi oxidized + Pyruvate => H+ + CO2 + Acetyl-CoA + 2 Flavodoxin reduced  (cytosol)
   Genes: Soil736|Soil736.peg.1271

511. MNXR132738_c
   H2O + Acetyl-CoA + 3-Methyl-2-oxobutanoate => H+ + CoA + 2 Isopropylmalate  (cytosol)
   Genes: Soil736|Soil736.peg.972 or Soil736|Soil736.peg.386 or (Soil736|Soil736.peg.593 and Soil736|Soil736.peg.386) or Soil736|Soil736.peg.972 or Soil736|Soil736.peg.593 or Soil736|Soil736.peg.3469

512. MNXR132709_c
   2 Isopropylmalate <=> 2-Isopropylmaleate + H2O  (cytosol)
   Genes: Soil736|Soil736.peg.5341

513. MNXR100827_c
   3-Carboxy-2-hydroxy-4-methylpentanoate <=> 2-Isopropylmaleate + H2O  (cytosol)
   Genes: Soil736|Soil736.peg.4302 and Soil736|Soil736.peg.4303

514. MNXR141683_c
   3 Isopropylmalate <=> 2-Isopropylmaleate + H2O  (cytosol)
   Genes: Soil736|Soil736.peg.4318

515. MNXR95220_c
   Acetyl-CoA + Carboxybiotin carboxyl carrier protein => Malonyl-CoA + Holo carboxylase  (cytosol)
   Genes: Soil736|Soil736.peg.3920 or Soil736|Soil736.peg.4544 or Soil736|Soil736.peg.3298 or Soil736|Soil736.peg.4524 or Soil736|Soil736.peg.3281 or Soil736|Soil736.peg.738

516. MNXR106487_c
   Pyruvate + Malonyl-CoA <=> Acetyl-CoA + Oxaloacetate  (cytosol)
   Genes: Soil736|Soil736.peg.4341

517. MNXR100736_c
   Acetyl-CoA + L-Homoserine => CoA + O Acetyl L homoserine  (cytosol)
   Genes: Soil736|Soil736.peg.411 or (Soil736|Soil736.peg.2464 and Soil736|Soil736.peg.2464) or Soil736|Soil736.peg.411

518. MNXR95622_c
   Thiosulfate + O Acetyl L homoserine + Reduced thioredoxin => H+ + Sulfite + Homocysteine + Oxidized thioredoxin + Acetate  (cytosol)
   Genes: Soil736|Soil736.peg.1589 or (Soil736|Soil736.peg.5338 and Soil736|Soil736.peg.5340) or Soil736|Soil736.peg.3790

519. MNXR104649_c
   3 Sulfite + H2O + O2 => sulfate + Hydrogen peroxide  (cytosol)
   Genes: Soil736|Soil736.peg.3662

520. MNXR104653_c
   8 H+ + 3 Sulfite + 12 Reducedferredoxin => 3 H2O + 12 Oxidizedferredoxin + hydrogen sulfide  (cytosol)
   Genes: Soil736|Soil736.peg.2063 or Soil736|Soil736.peg.3195

521. MNXR110957_c
   O-Phospho-L-serine + hydrogen sulfide => L-Cysteine + Phosphate  (cytosol)
   Genes: Soil736|Soil736.peg.3096 or Soil736|Soil736.peg.5566

522. MNXR97005_c
   H+ + L-Cysteine + NADPH => L-Alanine + NADP+ + Hydrogen sulfide  (cytosol)
   Genes: Soil736|Soil736.peg.2699

523. MNXR95687_c
   H2O + L-Alanine + NAD+ => H+ + NADH + Ammonium + Pyruvate  (cytosol)
   Genes: Soil736|Soil736.peg.2610

524. MNXR103067_c
   H2O + Pyruvate + Ubiquinone-8 => CO2 + Ubiquinol-8 + Acetate  (cytosol)
   Genes: Soil736|Soil736.peg.1624 or Soil736|Soil736.peg.875

525. MNXR95415_c
   Thiosulfate + O-Acetyl-L-serine <=> H+ + S-Sulfo-L-cysteine + Acetate  (cytosol)
   Genes: Soil736|Soil736.peg.1561

526. MNXR104299_c
   S-Sulfo-L-cysteine + 2 Reduced glutathione => H+ + Sulfite + Oxidized glutathione + L-Cysteine  (cytosol)
   Genes: Soil736|Soil736.peg.2745 or Soil736|Soil736.peg.2783 or Soil736|Soil736.peg.5537 or Soil736|Soil736.peg.765

527. MNXR138033_c
   H+ + Thiosulfate + O Acetyl L homoserine + 2 Reduced thioredoxin <=> 3 Sulfite + 2 Oxidized thioredoxin + Acetate + L-Homocysteine  (cytosol)
   Genes: Soil736|Soil736.peg.5557

528. MNXR113515_c
   Thiosulfate + Menaquinol <=> 3 Sulfite + Menaquinone + hydrogen sulfide  (cytosol)
   Genes: Soil736|Soil736.peg.5468 or Soil736|Soil736.peg.4940

529. MNXR96986_c
   L-Serine + hydrogen sulfide <=> H2O + L-Cysteine  (cytosol)
   Genes: Soil736|Soil736.peg.4863 or Soil736|Soil736.peg.3091 or Soil736|Soil736.peg.3737

530. MNXR103118_c
   D-4'-Phosphopantothenate + L-Cysteine + CTP => H+ + CDP + N-((R)-4-Phosphopantothenoyl)-L-cysteine + Phosphate  (cytosol)
   Genes: Soil736|Soil736.peg.2417

531. MNXR97047_c
   ATP + CMP <=> CDP + ADP  (cytosol)
   Genes: Soil736|Soil736.peg.5579

532. MNXR104064_c
   CDP + Reduced thioredoxin => Oxidized thioredoxin + H2O + DCDP  (cytosol)
   Genes: Soil736|Soil736.peg.3209 and Soil736|Soil736.peg.3211

533. MNXR104766_c
   H+ + Oxidized thioredoxin + NADPH => NADP+ + Reduced thioredoxin  (cytosol)
   Genes: Soil736|Soil736.peg.204

534. MNXR101484_c
   L-Methionine Sulfoxide + Reduced thioredoxin => Oxidized thioredoxin + H2O + L-Methionine  (cytosol)
   Genes: Soil736|Soil736.peg.2827 or Soil736|Soil736.peg.2833 or Soil736|Soil736.peg.293 or Soil736|Soil736.peg.3579 or Soil736|Soil736.peg.3635 or Soil736|Soil736.peg.3840

535. MNXR101407_c
   H2O + ATP + L-Methionine => Diphosphate + S-Adenosyl-L-methionine + Phosphate  (cytosol)
   Genes: Soil736|Soil736.peg.2699

536. MNXR95819_c
   S-Adenosyl-L-methionine + 2-Demethylmenaquinol 8 => H+ + S-Adenosyl-L-homocysteine + Menaquinol 8  (cytosol)
   Genes: Soil736|Soil736.peg.3710

537. MNXR110922_c
   S-Adenosyl-L-methionine + Uroporphyrinogen III <=> H+ + S-Adenosyl-L-homocysteine + Precorrin 1  (cytosol)
   Genes: Soil736|Soil736.peg.660

538. MNXR110923_c
   S-Adenosyl-L-methionine + Precorrin 1 <=> S-Adenosyl-L-homocysteine + Dihydrosirohydrochlorin  (cytosol)
   Genes: Soil736|Soil736.peg.729

539. MNXR95492_c
   S-Adenosyl-L-homocysteine + H2O <=> Homocysteine + Adenosine  (cytosol)
   Genes: Soil736|Soil736.peg.2061

540. MNXR106903_c
   Homocysteine + L-Serine <=> H2O + Cystathionine  (cytosol)
   Genes: Soil736|Soil736.peg.3216

541. MNXR134246_c
   H2O + Cystathionine => Ammonium + 2-Oxobutanoate + L-Cysteine  (cytosol)
   Genes: Soil736|Soil736.peg.2256

542. MNXR104315_c
   H2O + L-selenocystathionine <=> 2 Ammonium + 2-Oxobutanoate + L-selenocysteine  (cytosol)
   Genes: Soil736|Soil736.peg.3983

543. MNXR123878_c
   L-selenocysteine + Donor-H2 => 2 H+ + 2 L-Alanine + hydrogen selenide + Acceptor  (cytosol)
   Genes: Soil736|Soil736.peg.502

544. MNXR95693_c
   L-Alanine <=> D-Alanine  (cytosol)
   Genes: Soil736|Soil736.peg.2977 or Soil736|Soil736.peg.3067

545. MNXR97073_c
   D-Alanine + H2O + FAD => Ammonium + Pyruvate + FADH2  (cytosol)

546. MNXR103140_c
   H2O + Pyruvate + ATP => 2 H+ + AMP + Phosphoenolpyruvate + Phosphate  (cytosol)
   Genes: Soil736|Soil736.peg.5049

547. MNXR97932_c
   D-Glycerate 2-phosphate <=> H2O + Phosphoenolpyruvate  (cytosol)
   Genes: Soil736|Soil736.peg.287

548. MNXR103096_c
   CO2 + H2O + Phosphoenolpyruvate => H+ + Oxaloacetate + Phosphate  (cytosol)
   Genes: Soil736|Soil736.peg.2417

549. MNXR97508_c
   H+ + FAD + L-Malate <=> FADH2 + Oxaloacetate  (cytosol)
   Genes: Soil736|Soil736.peg.2938 or Soil736|Soil736.peg.2007 or Soil736|Soil736.peg.969 or Soil736|Soil736.peg.358

550. MNXR107146_c
   Oxaloacetate + Pretyrosine <=> L-Aspartate + Prephenate  (cytosol)
   Genes: Soil736|Soil736.peg.1424

551. MNXR95495_c
   IMP + L-Aspartate + GTP => 2 H+ + GDP + N6-(1,2-Dicarboxyethyl)-AMP + Phosphate  (cytosol)
   Genes: Soil736|Soil736.peg.484

552. MNXR138060_c
   L-Citrulline + ATP + L-Aspartate => H+ + Diphosphate + AMP + N(omega)-(L-Arginino)succinate  (cytosol)
   Genes: Soil736|Soil736.peg.3422 or Soil736|Soil736.peg.3666

553. MNXR138059_c
   N(omega)-(L-Arginino)succinate <=> L-Arginine + Fumarate  (cytosol)
   Genes: Soil736|Soil736.peg.4148

554. MNXR95940_c
   H+ + L-Arginine => CO2 + Agmatine  (cytosol)
   Genes: Soil736|Soil736.peg.4147

555. MNXR95554_c
   H2O + Agmatine => Urea + Putrescine  (cytosol)
   Genes: Soil736|Soil736.peg.4369

556. MNXR103337_c
   Putrescine + 2-Oxoglutarate => 4-Aminobutanal + L-Glutamate  (cytosol)
   Genes: Soil736|Soil736.peg.965

557. MNXR94991_c
   H2O + 4-Aminobutanal + NADP+ => 2 H+ + 4-Aminobutanoate + NADPH  (cytosol)
   Genes: Soil736|Soil736.peg.193

558. MNXR113544_c
   4-Aminobutanoate + Pyruvate <=> Succinic semialdehyde + 2 L-Alanine  (cytosol)
   Genes: Soil736|Soil736.peg.3318

559. MNXR104540_c
   Succinic semialdehyde + H2O + NAD+ => 2 H+ + NADH + Succinate  (cytosol)
   Genes: Soil736|Soil736.peg.1570 or Soil736|Soil736.peg.2455 or Soil736|Soil736.peg.3458 or Soil736|Soil736.peg.525 or Soil736|Soil736.peg.535

560. MNXR115982_c
   D-threo-isocitrate <=> Succinate + Glyoxylate  (cytosol)
   Genes: Soil736|Soil736.peg.1386

561. O-succinylhomoserine lyase (methanethiol)
   Methanethiol + O-Succinyl-L-homoserine <=> H+ + Succinate + L-Methionine  (cytosol)
   Genes: Soil736|Soil736.peg.1621

562. MNXR106517_c
   Succinyl-CoA + (S)-malate <=> (S)-malyl-CoA + Succinate  (cytosol)
   Genes: Soil736|Soil736.peg.4940 or Soil736|Soil736.peg.5468

563. MNXR106887_c
   CoA + ATP + (S)-malate <=> (S)-malyl-CoA + ADP + Phosphate  (cytosol)
   Genes: Soil736|Soil736.peg.4885 or Soil736|Soil736.peg.3593

564. MNXR123892_c
   Ubiquinone + Succinate => Ubiquinol + Fumarate  (cytosol)
   Genes: Soil736|Soil736.peg.2571 or Soil736|Soil736.peg.4180

565. MNXR96093_c
   L-Aspartate + Fumarate => H+ + Succinate + Iminoaspartate  (cytosol)
   Genes: Soil736|Soil736.peg.1918

566. MNXR106516_c
   Succinate + NAD+ <=> H+ + NADH + Fumarate  (cytosol)
   Genes: Soil736|Soil736.peg.1776

567. MNXR99639_c
   2-Demethylmenaquinol 8 + Fumarate => 2-Demethylmenaquinone 8 + Succinate  (cytosol)
   Genes: Soil736|Soil736.peg.1457

568. MNXR95822_c
   H+ + S-Adenosyl-L-methionine + 2-Demethylmenaquinone 8 => S-Adenosyl-L-homocysteine + Menaquinol 8  (cytosol)
   Genes: Soil736|Soil736.peg.136 or Soil736|Soil736.peg.3736

569. MNXR138021_c
   S-Adenosyl-L-homocysteine + H2O => Adenosine + L-Homocysteine  (cytosol)
   Genes: Soil736|Soil736.peg.4885

570. MNXR138506_c
   S-Adenosyl-L-methionine + L-Homocysteine => H+ + S-Adenosyl-L-homocysteine + L-Methionine  (cytosol)
   Genes: Soil736|Soil736.peg.2556

571. MNXR101474_c
   H2O + L-Methionine => Ammonium + 2-Oxobutanoate + Methanethiol  (cytosol)
   Genes: none (spontaneous)

572. MNXR101743_c
   3 H2O + 3 NADP+ + Methanethiol <=> 4 H+ + Methanesulfonate + 3 NADPH  (cytosol)
   Genes: Soil736|Soil736.peg.5362

573. MNXR99487_c
   Methanesulfonate + Reduced FMN + O2 => H+ + Sulfite + FMN + H2O + Formaldehyde  (cytosol)

574. MNXR95393_c
   FMN + H2O => Riboflavin + Phosphate  (cytosol)

575. MNXR103429_c
   Riboflavin + ATP => H+ + FMN + ADP  (cytosol)
   Genes: Soil736|Soil736.peg.2609 or Soil736|Soil736.peg.471 or Soil736|Soil736.peg.4883

576. MNXR95501_c
   H+ + FMN + ATP => Diphosphate + FAD  (cytosol)
   Genes: Soil736|Soil736.peg.266 or Soil736|Soil736.peg.2925 or Soil736|Soil736.peg.398

577. MNXR99597_c
   H+ + FMN + NADPH => Reduced FMN + NADP+  (cytosol)

578. MNXR113333_c
   Uracil + Reduced FMN + O2 => H+ + FMN + Ureidoacrylate peracid  (cytosol)
   Genes: Soil736|Soil736.peg.1452 or Soil736|Soil736.peg.3829

579. MNXR99607_c
   2 H+ + NADH + FMN => Reduced FMN + NAD+  (cytosol)
   Genes: Soil736|Soil736.peg.2786

580. MNXR115881_c
   2 H+ + FMN + NAD(P)H => Reduced FMN + NAD(P)+  (cytosol)
   Genes: Soil736|Soil736.peg.4762

581. MNXR95732_c
   H2O + Formaldehyde + NAD+ => 2 H+ + NADH + Formate  (cytosol)
   Genes: Soil736|Soil736.peg.1570 or Soil736|Soil736.peg.4887

582. MNXR139016_c
   ATP + Formate + Tetrahydrofolate <=> 10-Formyltetrahydrofolate + ADP + Phosphate  (cytosol)
   Genes: Soil736|Soil736.peg.4016 or Soil736|Soil736.peg.766 or Soil736|Soil736.peg.3464

583. MNXR99669_c
   H2O + 10-Formyltetrahydrofolate => H+ + Formate + 5,6,7,8-Tetrahydrofolate  (cytosol)

584. MNXR140053_c
   ATP + Formate + Tetrahydrofolate <=> ADP + Phosphate + FORMYL-THF-GLU-N  (cytosol)
   Genes: Soil736|Soil736.peg.762

585. MNXR140063_c
   N1-(5-Phospho-D-ribosyl)glycinamide + FORMYL-THF-GLU-N <=> H+ + N2-Formyl-N1-(5-phospho-D-ribosyl)glycinamide + Tetrahydrofolate  (cytosol)
   Genes: Soil736|Soil736.peg.2616

586. MNXR108904_c
   H2O + ATP + L-Glutamine + N2-Formyl-N1-(5-phospho-D-ribosyl)glycinamide => H+ + 5 Phosphoribosylformylglycinamidine + ADP + L-Glutamate + Phosphate  (cytosol)
   Genes: Soil736|Soil736.peg.4130 or Soil736|Soil736.peg.2861

587. MNXR108734_c
   5 Phosphoribosylformylglycinamidine + ATP <=> H+ + AIR + ADP + Phosphate  (cytosol)
   Genes: Soil736|Soil736.peg.4300 or Soil736|Soil736.peg.4351 or Soil736|Soil736.peg.685 or Soil736|Soil736.peg.4369

588. MNXR134814_c
   ATP + AIR + Bicarbonate => H+ + 5-amino-1-(5-phospho-D-ribosyl)imidazole-4-carboxylate + ADP + Phosphate  (cytosol)
   Genes: Soil736|Soil736.peg.3322 or Soil736|Soil736.peg.4661 or Soil736|Soil736.peg.3197 or Soil736|Soil736.peg.4639 or Soil736|Soil736.peg.3991

589. MNXR95646_c
   CO2 + 5-amino-1-(5-phospho-D-ribosyl)imidazole <=> H+ + 5-amino-1-(5-phospho-D-ribosyl)imidazole-4-carboxylate  (cytosol)
   Genes: Soil736|Soil736.peg.4015

590. MNXR108987_c
   ATP + L-Aspartate + 5-amino-1-(5-phospho-D-ribosyl)imidazole-4-carboxylate => H+ + (S)-2-[5-Amino-1-(5-phospho-D-ribosyl)imidazole-4-carboxamido]succinate + ADP + Phosphate  (cytosol)
   Genes: Soil736|Soil736.peg.3555

591. MNXR108735_c
   H+ + 5-amino-1-(5-phospho-D-ribosyl)imidazole-4-carboxylate => CO2 + AIR  (cytosol)
   Genes: Soil736|Soil736.peg.729

592. MNXR136143_c
   H2O + AIR <=> H+ + Glycolaldehyde + 0.5 O2 + 4-Amino-5-hydroxymethyl-2-methylpyrimidine + Phosphate  (cytosol)
   Genes: Soil736|Soil736.peg.1561

593. MNXR107167_c
   ethylene glycol + NAD+ <=> H+ + NADH + Glycolaldehyde  (cytosol)
   Genes: Soil736|Soil736.peg.3111 or Soil736|Soil736.peg.4198

594. MNXR107168_c
   2-dehydro-3-deoxy-D-arabinonate <=> Pyruvate + Glycolaldehyde  (cytosol)
   Genes: Soil736|Soil736.peg.1058

595. MNXR103379_c
   H+ + Pyruvate => CO2 + Acetaldehyde  (cytosol)
   Genes: Soil736|Soil736.peg.5107 or (Soil736|Soil736.peg.3443 and Soil736|Soil736.peg.397) or (Soil736|Soil736.peg.3443 and Soil736|Soil736.peg.5107)

596. MNXR95725_c
   H+ + NADH + Acetaldehyde => Ethanol + NAD+  (cytosol)
   Genes: Soil736|Soil736.peg.5151

597. MNXR96457_c
   Hydrogen peroxide + Ethanol => 2 H2O + Acetaldehyde  (cytosol)
   Genes: Soil736|Soil736.peg.2862

598. MNXR95749_c
   H2O + Acetaldehyde + NAD+ => 2 H+ + NADH + Acetate  (cytosol)
   Genes: Soil736|Soil736.peg.3670

599. MNXR139782_c
   O-Acetyl-L-serine + L-Homocysteine <=> H+ + Acetate + L-Cystathionine  (cytosol)
   Genes: Soil736|Soil736.peg.517

600. MNXR105307_c
   Acetate + ATP <=> Diphosphate + acetyl AMP  (cytosol)
   Genes: Soil736|Soil736.peg.4359 or Soil736|Soil736.peg.985

601. MNXR105304_c
   CoA + acetyl AMP <=> AMP + Acetyl-CoA  (cytosol)
   Genes: Soil736|Soil736.peg.1665

602. MNXR123487_c
   deacetylmycothiol + Acetyl-CoA => H+ + CoA + mycothiol  (cytosol)
   Genes: Soil736|Soil736.peg.548 or Soil736|Soil736.peg.1052 or Soil736|Soil736.peg.1240 or Soil736|Soil736.peg.1359 or Soil736|Soil736.peg.1482 or Soil736|Soil736.peg.3619

603. MNXR123189_c
   Acetyl-CoA + a [BCCP dimer]-N6-carboxybiotinyl-L-lysine => Malonyl-CoA + a [BCCP dimer]-N6-biotinyl-L-lysine  (cytosol)
   Genes: Soil736|Soil736.peg.546 or Soil736|Soil736.peg.2168 or Soil736|Soil736.peg.2288

604. R11671_c
   Acetyl-CoA + Malonyl-CoA <=> 2 Dodecanoyl ACP  (cytosol)
   Genes: Soil736|Soil736.peg.4151

605. MNXR135724_c
   H+ + 1-dodecanoyl-sn-glycerol 3-phosphate + Dodecanoyl ACP => 1,2-didodecanoyl-sn-glycerol 3-phosphate + Acyl carrier protein  (cytosol)
   Genes: Soil736|Soil736.peg.1058

606. MNXR115738_c
   ATP + Bicarbonate + a [BCCP dimer]-N6-biotinyl-L-lysine => H+ + ADP + Phosphate + a [BCCP dimer]-N6-carboxybiotinyl-L-lysine  (cytosol)
   Genes: Soil736|Soil736.peg.968

607. MNXR109490_c
   Acetyl-CoA + D-Glucosamine 1-phosphate => H+ + CoA + N-acetyl-alpha-D-glucosamine 1-phosphate  (cytosol)
   Genes: Soil736|Soil736.peg.1727

608. MNXR106519_c
   H+ + UTP + N-acetyl-alpha-D-glucosamine 1-phosphate => Diphosphate + 2 UDP-N-acetyl-D-glucosamine  (cytosol)
   Genes: Soil736|Soil736.peg.4058

609. MNXR138898_c
   UDP-N-acetyl-D-glucosamine + Phosphoenolpyruvate => Phosphate + UDP-N-acetyl-3-O-(1-carboxyvinyl)-D-glucosamine  (cytosol)
   Genes: Soil736|Soil736.peg.1767 or Soil736|Soil736.peg.942

610. MNXR138902_c
   H+ + NADPH + UDP-N-acetyl-3-O-(1-carboxyvinyl)-D-glucosamine => NADP+ + UDP-N-acetylmuramate  (cytosol)
   Genes: Soil736|Soil736.peg.3958 or Soil736|Soil736.peg.770

611. MNXR138901_c
   ATP + L-Alanine + UDP-N-acetylmuramate => H+ + ADP + Phosphate + UDP-N-acetylmuramoyl-L-alanine  (cytosol)
   Genes: Soil736|Soil736.peg.4833

612. MNXR138900_c
   ATP + D-Glutamate + UDP-N-acetylmuramoyl-L-alanine => H+ + ADP + Phosphate + UDP-N-acetylmuramoyl-L-alanyl-D-glutamate  (cytosol)
   Genes: Soil736|Soil736.peg.4560

613. MNXR138890_c
   ATP + Meso-2,6-Diaminoheptanedioate + UDP-N-acetylmuramoyl-L-alanyl-D-glutamate => H+ + UDP-N-acetylmuramoyl-L-alanyl-D-gamma-glutamyl-meso-2,6-diaminopimelate + ADP + Phosphate  (cytosol)
   Genes: Soil736|Soil736.peg.1776